Andres (Talon-Jost/SynCom): tetrahydropteridine recycling
Organism: an organism or community that the file does not name
5 reactions and 2 genes.

- 4a-Hydroxytetrahydrobiopterin ⇌ H2O + Dihydrobiopterin in the cytosol. 4a-hydroxytetrahydrobiopterin hydro-lyase (EC 4.2.1.96), encoded by gnl_DSMZ_unitig_0_quiver_consensus_1770944_1770591.
- H+ + NADH + Dihydrobiopterin ⇌ NAD + Tetrahydrobiopterin in the cytosol. 5,6,7,8-tetrahydrobiopterin:NAD+ oxidoreductase (EC 1.5.1.34), encoded by gnl_DSMZ_unitig_0_quiver_consensus_5805955_5804780.
- H+ + NADPH + Dihydrobiopterin ⇌ NADP + Tetrahydrobiopterin in the cytosol. 5,6,7,8-tetrahydrobiopterin:NADP+ oxidoreductase (EC 1.5.1.34), encoded by gnl_DSMZ_unitig_0_quiver_consensus_5805955_5804780.
- NAD + Tetrahydropteridine ⇌ H+ + NADH + Dihydropteridine in the cytosol. 5,6,7,8-tetrahydropteridine:NAD+ oxidoreductase (EC 1.5.1.34), encoded by gnl_DSMZ_unitig_0_quiver_consensus_5805955_5804780.
- NADP + Tetrahydropteridine ⇌ H+ + NADPH + Dihydropteridine in the cytosol. 5,6,7,8-tetrahydropteridine:NADP+ oxidoreductase (EC 1.5.1.34), encoded by gnl_DSMZ_unitig_0_quiver_consensus_5805955_5804780.

Genes: gnl_DSMZ_unitig_0_quiver_consensus_5805955_5804780, gnl_DSMZ_unitig_0_quiver_consensus_1770944_1770591